# Nucleotide metabolism - Wigglesworthia glossinidia endosymbiont of Glossina morsitans morsitan
KEGG pathway wgl01232
Organism: Wigglesworthia glossinidia endosymbiont of Glossina morsitans morsitan (Prokaryotes > Bacteria > Enterobacteria > Wigglesworthia)
Genes are placed on KEGG's reference pathway by orthology. The organism may not use every step.
Class: Pathway map

Deoxyribonucleotide biosynthesis, ADP/GDP/CDP/UDP => dATP/dGTP/dCTP/dUTP (module M00053, complete in this genome):
1. ADP => dADP. dADP + Thioredoxin disulfide + H2O <=> Thioredoxin + ADP (R02017, EC 1.17.4.1). Catalysed by ribonucleoside-diphosphate reductase alpha chain: nrdE (WIGMOR_0677); ribonucleoside-diphosphate reductase beta chain: nrdF (WIGMOR_0676).
2. dADP <=> dATP. ATP + dADP <=> ADP + dATP (R01137, EC 2.7.4.6). Catalysed by nucleoside-diphosphate kinase: ndk (WIGMOR_0179).
3. New starting compound: GDP => dGDP. dGDP + Thioredoxin disulfide + H2O <=> GDP + Thioredoxin (R02019, EC 1.17.4.1). Catalysed by ribonucleoside-diphosphate reductase alpha chain: nrdE; ribonucleoside-diphosphate reductase beta chain: nrdF.
4. dGDP <=> dGTP. ATP + dGDP <=> ADP + dGTP (R01857, EC 2.7.4.6). Catalysed by nucleoside-diphosphate kinase: ndk.
5. New starting compound: CDP => dCDP. dCDP + Thioredoxin disulfide + H2O <=> Thioredoxin + CDP (R02024, EC 1.17.4.1). Catalysed by ribonucleoside-diphosphate reductase alpha chain: nrdE; ribonucleoside-diphosphate reductase beta chain: nrdF.
6. dCDP <=> dCTP. ATP + dCDP <=> ADP + dCTP (R02326, EC 2.7.4.6). Catalysed by nucleoside-diphosphate kinase: ndk.
7. New starting compound: UDP <=> dUDP. dUDP + Thioredoxin disulfide + H2O <=> Thioredoxin + UDP (R02018, EC 1.17.4.1). Catalysed by ribonucleoside-diphosphate reductase alpha chain: nrdE; ribonucleoside-diphosphate reductase beta chain: nrdF.
8. dUDP <=> dUTP. ATP + dUDP <=> ADP + dUTP (R02331, EC 2.7.4.6). Catalysed by nucleoside-diphosphate kinase: ndk.

Pyrimidine deoxyribonucleotide biosynthesis, UDP => dTTP (module M00938, complete in this genome):
1. UDP <=> dUDP. Reaction R02018 (nrdE, nrdF), as in step 7 of module M00053.
2. dUDP <=> dUTP. Reaction R02331 (ndk), as in step 8 of module M00053.
3. dUTP => dUMP. dUTP + H2O <=> dUMP + Diphosphate (R02100, EC 3.6.1.23). Catalysed by dUTP diphosphatase: dut (WIGMOR_0363).
4. dUMP => dTMP. dUMP + 5,10-Methylenetetrahydrofolate <=> Dihydrofolate + dTMP (R02101, EC 2.1.1.45). Catalysed by thymidylate synthase: thyA (WIGMOR_0450).
5. dTMP => dTDP. ATP + dTMP <=> ADP + dTDP (R02094, EC 2.7.4.9). Catalysed by dTMP kinase: tmk (WIGMOR_0100).
6. dTDP <=> dTTP. ATP + dTDP <=> ADP + dTTP (R02093, EC 2.7.4.6). Catalysed by nucleoside-diphosphate kinase: ndk.

Guanine ribonucleotide biosynthesis, IMP => GDP,GTP (module M00050, complete in this genome):
1. IMP => Xanthosine 5'-phosphate. IMP + NAD+ + H2O <=> Xanthosine 5'-phosphate + NADH + H+ (R01130, EC 1.1.1.205). Catalysed by IMP dehydrogenase: guaB (WIGMOR_0672).
2. Xanthosine 5'-phosphate => GMP. ATP + Xanthosine 5'-phosphate + Ammonia <=> AMP + Diphosphate + GMP (R01230, EC 6.3.5.2). Catalysed by GMP synthase (glutamine-hydrolysing): guaA (WIGMOR_0673). Alternatively: ATP + Xanthosine 5'-phosphate + L-Glutamine + H2O <=> AMP + Diphosphate + GMP + L-Glutamate (R01231, EC 6.3.5.2). Catalysed by GMP synthase (glutamine-hydrolysing): guaA.
3. GMP <=> GDP. ATP + GMP <=> ADP + GDP (R00332, EC 2.7.4.8). Catalysed by guanylate kinase: gmk (WIGMOR_0358).
4. GDP <=> GTP. ATP + GDP <=> ADP + GTP (R00330, EC 2.7.4.6). Catalysed by nucleoside-diphosphate kinase: ndk.

Adenine ribonucleotide biosynthesis, IMP => ADP,ATP (module M00049, complete in this genome):
1. IMP => N6-(1,2-Dicarboxyethyl)-AMP. GTP + IMP + L-Aspartate <=> GDP + Orthophosphate + N6-(1,2-Dicarboxyethyl)-AMP (R01135, EC 6.3.4.4). Catalysed by adenylosuccinate synthase: purA (WIGMOR_0604).
2. N6-(1,2-Dicarboxyethyl)-AMP => AMP. N6-(1,2-Dicarboxyethyl)-AMP <=> Fumarate + AMP (R01083, EC 4.3.2.2). Catalysed by adenylosuccinate lyase: purB (WIGMOR_0109).
3. AMP <=> ADP. ATP + AMP <=> 2 ADP (R00127, EC 2.7.4.3). Catalysed by adenylate kinase: adk (WIGMOR_0223).
4. ADP <=> ATP. ATP + NDP <=> ADP + Nucleoside triphosphate (R00331, EC 2.7.4.6). Catalysed by nucleoside-diphosphate kinase: ndk.

Pyrimidine ribonucleotide biosynthesis, UMP => UDP/UTP,CDP/CTP (module M00052, partly present):
1. UMP <=> UDP. Reaction R00158. No gene is listed for this step.
2. UDP <=> UTP. ATP + UDP <=> ADP + UTP (R00156, EC 2.7.4.6). Catalysed by nucleoside-diphosphate kinase: ndk.
3. UTP => CTP. ATP + UTP + Ammonia <=> ADP + Orthophosphate + CTP (R00571, EC 6.3.4.2). Catalysed by CTP synthase: pyrG (WIGMOR_0413). Alternatively: ATP + UTP + L-Glutamine + H2O <=> ADP + Orthophosphate + CTP + L-Glutamate (R00573, EC 6.3.4.2). Catalysed by CTP synthase: pyrG.
4. CTP <=> CDP. ATP + CDP <=> ADP + CTP (R00570, EC 2.7.4.6). Catalysed by nucleoside-diphosphate kinase: ndk.

Further reactions:
  IMP => Inosine. IMP + H2O <=> Inosine + Orthophosphate (R01126, EC 3.1.3.5). Catalysed by 5'/3'-nucleotidase: surE (WIGMOR_0467).
  AMP => Adenosine. AMP + H2O <=> Adenosine + Orthophosphate (R00183, EC 3.1.3.5). Catalysed by 5'/3'-nucleotidase: surE.
  GMP => Guanosine. GMP + H2O <=> Guanosine + Orthophosphate (R01227, EC 3.1.3.5). Catalysed by 5'/3'-nucleotidase: surE.
  dGMP => Deoxyguanosine. dGMP + H2O <=> Deoxyguanosine + Orthophosphate (R01968, EC 3.1.3.5). Catalysed by 5'/3'-nucleotidase: surE.
  dGMP <=> dGDP. ATP + dGMP <=> ADP + dGDP (R02090, EC 2.7.4.8). Catalysed by guanylate kinase: gmk.
  UMP => Uridine. UMP + H2O <=> Uridine + Orthophosphate (R00963, EC 3.1.3.5). Catalysed by 5'/3'-nucleotidase: surE.
  CMP => Cytidine. CMP + H2O <=> Cytidine + Orthophosphate (R00511, EC 3.1.3.5). Catalysed by 5'/3'-nucleotidase: surE.
  CMP <=> CDP. ATP + CMP <=> ADP + CDP (R00512, EC 2.7.4.25). Catalysed by CMP/dCMP kinase: cmk (WIGMOR_0273).
  dUMP => dUDP. ATP + dUMP <=> ADP + dUDP (R02098, EC 2.7.4.9). Catalysed by dTMP kinase: tmk.
  dUMP => Deoxyuridine. dUMP + H2O <=> Deoxyuridine + Orthophosphate (R02102, EC 3.1.3.5). Catalysed by 5'/3'-nucleotidase: surE.
  dCMP => Deoxycytidine. dCMP + H2O <=> Deoxycytidine + Orthophosphate (R01664, EC 3.1.3.5). Catalysed by 5'/3'-nucleotidase: surE.
  dCMP <=> dCDP. ATP + dCMP <=> ADP + dCDP (R01665, EC 2.7.4.25). Catalysed by CMP/dCMP kinase: cmk.
  dCTP => dUTP. dCTP + H2O <=> dUTP + Ammonia (R02325, EC 3.5.4.13). Catalysed by dCTP deaminase: dcd (WIGMOR_0213).
  dTMP => Thymidine. dTMP + H2O <=> Thymidine + Orthophosphate (R01569, EC 3.1.3.5). Catalysed by 5'/3'-nucleotidase: surE.
  Xanthosine 5'-phosphate => Xanthosine. Xanthosine 5'-phosphate + H2O <=> Xanthosine + Orthophosphate (R02719, EC 3.1.3.5). Catalysed by 5'/3'-nucleotidase: surE.
  XTP => Xanthosine 5'-phosphate. XTP + H2O <=> Xanthosine 5'-phosphate + Diphosphate (R02720, EC 3.6.1.66). Catalysed by XTP/dITP diphosphohydrolase: yggV (WIGMOR_0082).
  dIDP <=> dITP. ATP + dIDP <=> ADP + dITP (R03530, EC 2.7.4.6). Catalysed by nucleoside-diphosphate kinase: ndk.
  dITP => 2'-Deoxyinosine 5'-phosphate. dITP + H2O <=> 2'-Deoxyinosine 5'-phosphate + Diphosphate (R03531, EC 3.6.1.66). Catalysed by XTP/dITP diphosphohydrolase: yggV.
  2'-Deoxyinosine 5'-phosphate => Deoxyinosine. 2'-Deoxyinosine 5'-phosphate + H2O <=> Deoxyinosine + Orthophosphate (R12958, EC 3.1.3.5). Catalysed by 5'/3'-nucleotidase: surE.
  IDP <=> ITP. ATP + IDP <=> ADP + ITP (R00722, EC 2.7.4.6). Catalysed by nucleoside-diphosphate kinase: ndk.
  dAMP <=> dADP. ATP + dAMP <=> ADP + dADP (R01547, EC 2.7.4.3). Catalysed by adenylate kinase: adk.
  dAMP => Deoxyadenosine. dAMP + H2O <=> Deoxyadenosine + Orthophosphate (R02088, EC 3.1.3.5). Catalysed by 5'/3'-nucleotidase: surE.

Modules complete in this genome:
  Adenine ribonucleotide biosynthesis, IMP => ADP,ATP (M00049)
  Guanine ribonucleotide biosynthesis, IMP => GDP,GTP (M00050)
  Deoxyribonucleotide biosynthesis, ADP/GDP/CDP/UDP => dATP/dGTP/dCTP/dUTP (M00053)
  Pyrimidine deoxyribonucleotide biosynthesis, UDP => dTTP (M00938)
